Purine and Pyrimidine Biosynthesis in an organism or community that the file does not name
Subsystem of SRR9205748.asm1 (Gibbons-Lab/2021_microbiome_course_data), a genome-scale metabolic model of an organism or community that the file does not name. It holds 28 reactions and 31 genes.
The model file names no subsystems; reactions are grouped by the subsystem or pathway that their identifiers have in BiGG, VMH, KEGG or MetaCyc, so a group may be only a fragment of its pathway.

- L-Aspartate + GTP + IMP -> N6-(1,2-Dicarboxyethyl)-AMP + GDP + 2 H+ + Phosphate in the cytosol. Adenylosuccinate synthase (EC 6.3.4.4), encoded by k141_59_16.
- N6-(1,2-Dicarboxyethyl)-AMP <-> AMP + Fumarate in the cytosol. Adenylsuccinate lyase (EC 4.3.2.2), encoded by k141_44_29.
- (S)-2-[5-Amino-1-(5-phospho-D-ribosyl)imidazole-4-carboxamido]succinate <-> 5-Amino-1-(5-Phospho-D-ribosyl)imidazole-4-carboxamide + Fumarate in the cytosol. Adenylosuccinate lyase (EC 4.3.2.2), encoded by k141_44_29.
- 10-Formyltetrahydrofolate + 5-Amino-1-(5-Phospho-D-ribosyl)imidazole-4-carboxamide <-> 5-Formamido-1-(5-phospho-D-ribosyl)imidazole-4-carboxamide + 5,6,7,8-Tetrahydrofolate in the cytosol. Phosphoribosylaminoimidazolecarboxamide formyltransferase (EC 2.1.2.3), encoded by k141_57_72 or k141_64_468.
- H2O + IMP <-> 5-Formamido-1-(5-phospho-D-ribosyl)imidazole-4-carboxamide in the cytosol. IMP cyclohydrolase (EC 2.1.2.3, 3.5.4.10), encoded by k141_57_72 or k141_64_468.
- 10-Formyltetrahydrofolate + N1-(5-Phospho-D-ribosyl)glycinamide <-> N2-Formyl-N1-(5-phospho-D-ribosyl)glycinamide + H+ + 5,6,7,8-Tetrahydrofolate in the cytosol. Phosphoribosylglycinamide formyltransferase (EC 2.1.2.2), encoded by k141_53_19 or k141_57_319 or k141_64_12 or k141_65_26.
- ATP + N2-Formyl-N1-(5-phospho-D-ribosyl)glycinamide + L-Glutamine + H2O -> ADP + 2-(Formamido)-N1-(5-phospho-D-ribosyl)acetamidine + L-Glutamate + 2 H+ + Phosphate in the cytosol. Phosphoribosylformylglycinamidine synthase (EC 6.3.5.3), encoded by k141_110_13.
- ATP + 2-(Formamido)-N1-(5-phospho-D-ribosyl)acetamidine -> ADP + 5-amino-1-(5-phospho-D-ribosyl)imidazole + H+ + Phosphate in the cytosol. Phosphoribosylaminoimidazole synthase (EC 6.3.3.1), encoded by k141_53_19.
- 5-amino-1-(5-phospho-D-ribosyl)imidazole + ATP + Bicarbonate -> 5-phosphoribosyl-5-carboxyaminoimidazole + ADP + H+ + Phosphate in the cytosol. Phosphoribosylaminoimidazole carboxylase (EC 6.3.4.18), encoded by k141_57_319 or k141_84_81.
- 5-amino-1-(5-phospho-D-ribosyl)imidazole-4-carboxylate <-> 5-phosphoribosyl-5-carboxyaminoimidazole in the cytosol. Phosphoribosylaminoimidazole carboxylase (mutase rxn) (EC 5.4.99.18), encoded by k141_84_81.
- (S)-Dihydroorotate + Fumarate -> Orotate + Succinate in the cytosol. Fumarate dependent DHORD (EC 1.3.98.1), encoded by k141_102_5 or k141_107_87 or k141_109_26.
- Orotidine 5'-phosphate + Diphosphate <-> Orotate + 5-Phospho-alpha-D-ribose 1-diphosphate in the cytosol. Orotate phosphoribosyltransferase (EC 2.4.2.10), encoded by k141_64_376.
- L-Glutamine + H2O + 5-Phospho-alpha-D-ribose 1-diphosphate -> L-Glutamate + Diphosphate + 5-Phospho-beta-D-ribosylamine in the cytosol. Glutamine phosphoribosyldiphosphate amidotransferase (EC 2.4.2.14), encoded by k141_57_112 or k141_71_101.
- ATP + Glycine + 5-Phospho-beta-D-ribosylamine <-> ADP + N1-(5-Phospho-D-ribosyl)glycinamide + H+ + Phosphate in the cytosol. Phosphoribosylglycinamide synthase (EC 6.3.4.13), encoded by k141_53_19.
- ATP + Formate + N1-(5-Phospho-D-ribosyl)glycinamide -> ADP + N2-Formyl-N1-(5-phospho-D-ribosyl)glycinamide + H+ + Phosphate in the cytosol. GAR transformylase-T (EC 2.1.2.-), encoded by k141_57_319 or k141_64_12.
- L-Aspartate + Carbamoyl phosphate -> N-Carbamoyl-L-aspartate + H+ + Phosphate in the cytosol. Aspartate carbamoyltransferase (EC 2.1.3.2), encoded by k141_57_114 or k141_57_350 or (k141_33_62 and k141_57_350).
- (S)-Dihydroorotate + H2O <-> N-Carbamoyl-L-aspartate + H+ in the cytosol. Dihydroorotase (EC 3.5.2.3), encoded by k141_33_62 or k141_57_114 or k141_64_220.
- ATP + L-Glutamine + H2O + UTP -> ADP + CTP + L-Glutamate + 2 H+ + Phosphate in the cytosol. CTP synthase (glutamine) (EC 6.3.4.2), encoded by k141_57_185.
- (S)-Dihydroorotate + Ubiquinone-8 -> Orotate + Ubiquinol-8 in the cytosol. Dihydoorotic acid dehydrogenase (quinone8), encoded by k141_102_6 or k141_107_87 or (k141_102_5 and k141_102_6).
- (S)-Dihydroorotate + Menaquinone 8 -> Menaquinol 8 + Orotate in the cytosol. Dihydroorotic acid (menaquinone-8), encoded by k141_107_87 or (k141_102_5 and k141_102_6).
- (S)-Dihydroorotate + O2 -> Hydrogen peroxide + Orotate in the cytosol. Dihydoorotic acid dehydrogenase  irreversible (EC 1.3.99.11), encoded by k141_102_5 or k141_107_87 or (k141_102_5 and k141_102_6).
- H2O + IMP + NAD+ -> H+ + NADH + Xanthosine 5'-phosphate in the cytosol. IMP dehydrogenase (EC 1.1.1.205), encoded by k141_44_15.
- ATP + Ammonium + Xanthosine 5'-phosphate -> AMP + GMP + 2 H+ + Diphosphate in the cytosol. GMP synthase (EC 6.3.5.2), encoded by k141_35_50 or k141_76_10.
- DATP + GMP <-> DADP + GDP in the cytosol. Guanylate kinase  GMPdATP (EC 2.7.4.8), encoded by k141_39_12.
- ATP + L-Glutamine + H2O + Xanthosine 5'-phosphate -> AMP + L-Glutamate + GMP + 2 H+ + Diphosphate in the cytosol. GMP synthase (EC 6.3.5.2), encoded by k141_35_50 or k141_76_10.
- H+ + Orotidine 5'-phosphate -> CO2 + UMP in the cytosol. Orotidine-5'-phosphate decarboxylase (EC 4.1.1.23), encoded by k141_34_71.
- 5-amino-1-(5-phospho-D-ribosyl)imidazole-4-carboxylate + L-Aspartate + ATP -> (S)-2-[5-Amino-1-(5-phospho-D-ribosyl)imidazole-4-carboxamido]succinate + ADP + H+ + Phosphate in the cytosol. Phosphoribosylaminoimidazolesuccinocarboxamide synthase (EC 6.3.2.6), encoded by k141_35_8.
- Alpha-D-Ribose 5-phosphate + Uracil <-> H2O + Pseudouridine 5 phosphate in the cytosol. YUMP synthetase, encoded by k141_53_74 or (k141_44_30 and k141_64_355).